Streptomycin biosynthesis in Campylobacter volucris LMG 24379
Subsystem of KBase model GCF_000816345.1, a genome-scale metabolic model of Campylobacter volucris LMG 24379. It holds 4 reactions and 2 genes.
The model file names no subsystems; reactions are grouped by the subsystem or pathway that their identifiers have in BiGG, VMH, KEGG or MetaCyc, so a group may be only a fragment of its pathway.

- Glucose-1-phosphate + TTP → PPi + dTDPglucose in the cytosol. dTTP:alpha-D-glucose-1-phosphate thymidylyltransferase (EC 2.7.7.24), no gene assigned. KEGG R02328.
- dTDPglucose → H2O + dTDP-4-oxo-6-deoxy-D-glucose in the cytosol. dTDPglucose 4,6-hydro-lyase (EC 4.2.1.46), encoded by CVOL_RS01495. KEGG R06513.
- dTDP-4-oxo-6-deoxy-D-glucose ⇌ dTDP-4-oxo-L-rhamnose in the cytosol. dTDP-4-dehydro-6-deoxy-D-glucose 3,5-epimerase (EC 5.1.3.13), encoded by CVOL_RS01505. KEGG R06514.
- NADPH + H+ + dTDP-4-oxo-L-rhamnose → NADP + dTDP-rhamnose in the cytosol. dTDP-6-deoxy-L-mannose:NADP+ 4-oxidoreductase (EC 1.1.1.133), no gene assigned. KEGG R02777.

Genes: CVOL_RS01505, CVOL_RS01495